One subsystem of Path2Models BMID000000140214, a genome-scale metabolic model of Sulfurihydrogenibium azorense (strain Az-Fu1 / DSM 15241 / OCM 825): 4 reactions and 1 gene.
The model assigns no subsystems; reactions are grouped by the KEGG pathway of their KEGG reaction, so a group may be only a fragment of its pathway. Arrows are two-way because the pipeline did not curate directions.

reaction | equation | compartment | EC | gene rule | PMID
L-3-Aminobutyryl-CoA ammonia-lyase | NH4(+) + crotonoyl-CoA(4-) <-> L-3-aminobutanoyl-CoA(3-) | intracellular | 4.3.1.14 | - | -
L-erythro-3,5-diaminohexanoate:NAD+ oxidoreductase (deaminating) | H(+) + NADH(2-) + NH4(+) + (5S)-5-amino-3-oxohexanoic acid zwitterion <-> (3S,5S)-3,5-diammoniohexanoate + H2O + NAD(+) | intracellular | 1.4.1.11, 1.4.1.- | - | -
(3S)-3,6-Diaminohexanoate 5,6-aminomutase | (3S)-3,6-diammoniohexanoate <-> (3S,5S)-3,5-diammoniohexanoate | intracellular | 5.4.3.3 | - | -
L-Lysine 2,3-aminomutase | L-lysinium(1+) <-> (3S)-3,6-diammoniohexanoate | intracellular | 5.4.3.2 | MetaCyc_GHRE_62_MONOMER | -

Subsystem: Lysine degradation